BPE_RA8 (Devlin-Moyer/macaw): fatty acid beta-oxidation VI (peroxisome)
Organism: an organism or community that the file does not name
6 reactions and 5 genes.

1. 2,3,4-saturated fatty acyl-CoA ligase;Long-chain-fatty-acid--CoA ligase ACSBG2;long-chain acyl-CoA synthetase;short chain acyl-CoA synthetase;Long-chain-fatty-acid--CoA ligase 6;fatty acid-CoA ligase;fatty acid:CoA ligase (AMP-forming);fatty acyl-CoA synthetase;Long-chain-fatty-acid--CoA ligase ACSBG1;Long-chain-fatty-acid--CoA ligase 5;Long-chain-fatty-acid--CoA ligase 4;Long-chain-fatty-acid--CoA ligase 3 (ACYLCOASYN-RXN), EC 6.2.1.3
   ATP + CoA + CPD66-39 => AMP + diphosphate + Saturated-Fatty-Acyl-CoA  (system)
   Genes: BP1099 or BP2811

2. acyl-CoA oxidase;acyl-coenzyme A oxidase;fatty-acyl coenzyme A oxidase;fatty acyl-CoA oxidase;acyl coA oxidase;branched chain fatty acyl-CoA oxidase (RXN-11026), EC 1.3.3.6
   oxygen + Saturated-Fatty-Acyl-CoA => hydrogen peroxide + trans-2,3-dehydroacyl-CoA  (system)
   Genes: BP1537

3. (3S)-3-hydroxyacyl-CoA hydro-lyase;Enoyl-CoA hydratase, mitochondrial;enoyl-CoA hydratase;2-enoyl-CoA hydratase (ENOYL-COA-HYDRAT-RXN), EC 4.2.1.17
   trans-2,3-dehydroacyl-CoA + H2O => (3S)-3-hydroxyacyl-CoA  (system)
   Genes: BP0669

4. 3-hydroxyacyl-CoA dehydrogenase;(S)-3-hydroxyacyl-CoA:NAD+ oxidoreductase;3-hydroxyacyl-CoA dehydrogenase type-2;3S-hydroxyacyl-CoA dehydrogenase;Hydroxyacyl-coenzyme A dehydrogenase, mitochondrial (OHACYL-COA-DEHYDROG-RXN), EC 1.1.1.35
   (3S)-3-hydroxyacyl-CoA + NAD+ => 3-KETOACYL-COA + NADH + H+  (system)
   Genes: BP0669

5. (R)-specific enoyl-CoA hydratase;D-specific enoyl-CoA hydratase;trans-2-enoyl-CoA hydratase 2;D-3-hydroxyacyl-CoA hydro-lyase (RXN-7699), EC 4.2.1.119
   D-3-HYDROXYACYL-COA <=> trans-2,3-dehydroacyl-CoA + H2O  (system)
   Genes: BP3201

6. 3-hydroxyacyl-CoA dehydrogenase;3R-hydroxyacyl-CoA dehydrogenase (RXN66-485)
   D-3-HYDROXYACYL-COA + NAD+ => 3-KETOACYL-COA + NADH + H+  (system)
   Genes: BP3201
   Evidence: PMID 20558530

Genes: BP1537, BP1099, BP2811, BP3201, BP0669